pyruvate fermentation to hexanol (engineered) in an organism or community that the file does not name
Subsystem of GCA_000024265.1 (dienerlab/2026_strain_course), a genome-scale metabolic model of an organism or community that the file does not name. It holds 14 reactions and 2 genes.

1. (S)-3-Hydroxybutanoyl-CoA hydro-lyase, EC 4.2.1.55
   (S)-3-Hydroxybutyryl-CoA <-> H2O + Crotonyl-CoA  (cytosol)
   Genes: CP001726_1_3094

2. (3R)-3-Hydroxybutanoyl-CoA hydro-lyase, EC 4.2.1.55
   (R)-3-Hydroxybutanoyl-CoA <-> H2O + Crotonyl-CoA  (cytosol)
   Genes: CP001726_1_3094

3. rxn03874, EC 4.2.1.55
   H2O + H+ + Crotonyl-CoA <-> 3-Hydroxybutanoyl-CoA  (cytosol)
   Genes: CP001726_1_3094

4. (S)-3-Hydroxydodecanoyl-CoA hydro-lyase, EC 4.2.1.74
   (S)-3-Hydroxydodecanoyl-CoA <-> H2O + (2E)-Dodecenoyl-CoA  (cytosol)

5. (S)-3-Hydroxyhexadecanoyl-CoA hydro-lyase, EC 4.2.1.74
   (S)-3-Hydroxyhexadecanoyl-CoA <-> H2O + (2E)-Hexadecenoyl-CoA  (cytosol)

6. (S)-3-Hydroxytetradecanoyl-CoA hydro-lyase, EC 4.2.1.74
   (S)-3-Hydroxytetradecanoyl-CoA <-> H2O + (2E)-Tetradecenoyl-CoA  (cytosol)

7. (S)-Hydroxydecanoyl-CoA hydro-lyase, EC 4.2.1.74
   (S)-Hydroxydecanoyl-CoA <-> H2O + (2E)-Decenoyl-CoA  (cytosol)

8. (S)-Hydroxyoctanoyl-CoA hydro-lyase, EC 4.2.1.74
   (S)-Hydroxyoctanoyl-CoA <-> H2O + (2E)-Octenoyl-CoA  (cytosol)

9. (S)-Hydroxyhexanoyl-CoA hydro-lyase, EC 4.2.1.74
   (S)-Hydroxyhexanoyl-CoA <-> H2O + (2E)-Hexenoyl-CoA  (cytosol)

10. pyruvate ferredoxin oxidoreductase, EC 1.2.7.1
   H+ + CO2 + Acetyl-CoA + 2 Reducedferredoxin <-> Pyruvate + CoA + 2 Oxidizedferredoxin  (cytosol)
   Genes: CP001726_1_421

11. (3S)-3-Hydroxyacyl-CoA hydro-lyase, EC 4.2.1.74
   (S)-3-Hydroxyacyl-CoA <-> H2O + trans-2-Enoyl-CoA  (cytosol)

12. rxn07679, EC 4.2.1.74
   3-Hydroxy-OPC8-CoA <-> H2O + trans-2-Enoyl-OPC8-CoA  (cytosol)

13. rxn07683, EC 4.2.1.74
   3-Hydroxy-OPC6-CoA <-> H2O + trans-2-Enoyl-OPC6-CoA  (cytosol)

14. rxn07687, EC 4.2.1.74
   3-Hydroxy-OPC4-CoA <-> H2O + trans-2-Enoyl-OPC4-CoA  (cytosol)

Genes: CP001726_1_3094, CP001726_1_421